YL45 (AGStecher/OMM12-Resource): 2-oxoisovalerate decarboxylation to isobutanoyl-CoA
Organism: Turicimonas muris
12 reactions and 3 genes.

1. pyruvate:NAD+ 2-oxidoreductase (CoA-acetylating) (rxn00154_c0), EC 1.8.1.4, 1.6.4.3
   Pyruvate + NAD + CoA -> CO2 + NADH + Acetyl-CoA  (cytosol)
   Genes: QQQ96653_1 or QQQ96654_1
   KEGG R00209; MetaNetX MNXR102425

2. glycine synthase (rxn00908_c0), EC 1.8.1.4, 1.6.4.3
   NAD + Glycine + Tetrahydrofolate -> CO2 + NH3 + NADH + 5-10-Methylenetetrahydrofolate  (cytosol)
   Genes: QQQ96654_1
   KEGG R01221; MetaNetX MNXR100330

3. Dihydrolipoamide:NAD+ oxidoreductase (rxn01241_c0), EC 1.8.1.4, 1.6.4.3
   NAD + Dihydrolipoamide <-> H+ + NADH + Lipoamide  (cytosol)
   Genes: QQQ96654_1
   KEGG R01698; MetaNetX MNXR100066

4. 2-oxoadipate dehydrogenase complex (rxn01418_c0), EC 1.2.4.2
   H+ + NAD + CoA + 2-Oxoadipate -> CO2 + NADH + Glutaryl-CoA  (cytosol)
   Genes: QQQ96652_1 or QQQ96653_1 or QQQ96654_1
   KEGG R01933; MetaNetX MNXR94818

5. 2-methylpropanoyl-CoA:enzyme N6-(dihydrolipoyl)lysine S-(2-methylpropanoyl)transferase (rxn01925_c0), EC 2.3.1.168
   Isobutyryl-CoA + Dihydrolipoamide <-> CoA + S-(2-Methylpropionyl)-dihydrolipoamide  (cytosol)
   Genes: QQQ96653_1

6. branched chain alpha-keto acid dehydrogenase E2 subunit (din3) (rxn02271_c0), EC 2.3.1.168
   Dihydrolipoamide + 2-Methylbutyryl-CoA <-> CoA + S-(2-Methylbutanoyl)-dihydrolipoamide  (cytosol)
   Genes: QQQ96653_1

7. branched chain alpha-keto acid dehydrogenase E2 subunit (din3) (rxn02867_c0), EC 2.3.1.168
   Isovaleryl-CoA + Dihydrolipoamide <-> CoA + S-(3-Methylbutanoyl)-dihydrolipoamide  (cytosol)
   Genes: QQQ96653_1

8. (S)-2-methylbutanoyl-CoA:enzyme N6-(dihydrolipoyl)lysine S-(2-methylbutanoyl)transferase (rxn06335_c0), EC 2.3.1.168
   Dihydrolipoamide + 2-Methylbutyryl-CoA <-> CoA + S-(2-Methylbutanoyl)-dihydrolipoamide-E  (cytosol)
   Genes: QQQ96653_1

9. dihydrolipoylprotein:NAD+ oxidoreductase (rxn06493_c0), EC 1.8.1.4, 1.6.4.3
   NAD + Dihydrolipolprotein <-> H+ + NADH + Lipoylprotein  (cytosol)
   Genes: QQQ96654_1
   KEGG R03815; MetaNetX MNXR100069

10. 3-methylbutanoyl-CoA:enzyme N6-(dihydrolipoyl)lysine S-(3-methylbutanoyl)transferase (rxn06586_c0), EC 2.3.1.168
   Isovaleryl-CoA + Dihydrolipoamide <-> CoA + S-(3-Methylbutanoyl)-dihydrolipoamide-E  (cytosol)
   Genes: QQQ96653_1

11. 2-Oxoglutarate dehydrogenase complex (rxn08094_c0), EC 1.2.4.2
   NAD + 2-Oxoglutarate + CoA -> CO2 + NADH + Succinyl-CoA  (cytosol)
   Genes: QQQ96652_1 or QQQ96653_1 or QQQ96654_1
   KEGG R08549; MetaNetX MNXR95655

12. enzyme N6-(dihydrolipoyl)lysine:NAD+ oxidoreductase (rxn15694_c0), EC 1.8.1.4, 1.6.4.3
   NAD + Dihydrolipoamide-E <-> H+ + NADH + Enzyme N6-(lipoyl)lysine  (cytosol)
   Genes: QQQ96654_1

Genes: QQQ96653_1, QQQ96654_1, QQQ96652_1